One subsystem of Lcrispatus_draftGEM_v4 (V-Varga/Vaginomics__GEMs_MCMM), a genome-scale metabolic model of an organism or community that the file does not name: 9 reactions and 19 genes.

- L_Glutamate <=> D_Glutamate in the system. glutamate_racemase (EC 5.1.1.3), encoded by LCRIS_00422 or Lcrispatus_WP_065990000.1. Included by getKEGGModelForOrganism (without HMMs)
- H2O + D_Glutamine <=> Ammonia + D_Glutamate in the system. D Glutamine amidohydrolase (EC 3.5.1.2, 3.5.1.35, 3.5.1.38), encoded by LCRIS_01030 or Lcrispatus_WP_158181869.1. Included by getKEGGModelForOrganism (without HMMs)
- ATP + D_Glutamate + UDP N acetylmuramoyl L alanine <=> ADP + Orthophosphate + UDP N acetylmuramoyl L alanyl D glutamate in the system. UDP N acetylmuramoyl L alanine D glutamate ligase ADP forming (EC 6.3.2.9), encoded by LCRIS_00826 or Lcrispatus_WP_005718839.1. Included by getKEGGModelForOrganism (without HMMs)
- L_Alanine <=> D_Alanine in the system. alanine_racemase (EC 5.1.1.1), encoded by LCRIS_00272 or Lcrispatus_WP_005721640.1. Included by getKEGGModelForOrganism (without HMMs)
- ATP + 2 D_Alanine <=> ADP + Orthophosphate + D Alanyl D alanine in the system. D alanine D alanine ligase ADP forming (EC 6.3.2.4), encoded by LCRIS_00128 or Lcrispatus_WP_158181647.1. Included by getKEGGModelForOrganism (without HMMs)
- ATP + D_Alanine + Poly ribitol phosphate <=> Diphosphate + AMP + O D Alanyl poly ribitol phosphate in the system. D Alanine poly ribitol phosphate ligase AMP forming (EC 6.1.1.13), encoded by LCRIS_01965 or LCRIS_01967 or Lcrispatus_WP_158182166.1. Included by getKEGGModelForOrganism (without HMMs)
- L_Aspartate <=> D_Aspartate in the system. aspartate_racemase (EC 5.1.1.13), encoded by LCRIS_01836 or Lcrispatus_WP_005721782.1. Included by getKEGGModelForOrganism (without HMMs)
- LL 2 6 Diaminoheptanedioate <=> meso 2 6 Diaminoheptanedioate in the system. LL 2 6 Diaminoheptanedioate 2 epimerase (EC 5.1.1.7), encoded by LCRIS_00872 or Lcrispatus_WP_089143338.1. Included by getKEGGModelForOrganism (without HMMs)
- meso 2 6 Diaminoheptanedioate <=> CO2 + L_Lysine in the system. meso 2 6 diaminoheptanedioate carboxy lyase L lysine forming (EC 4.1.1.20), encoded by LCRIS_00874 or Lcrispatus_WP_158181831.1. Included by getKEGGModelForOrganism (without HMMs)

Genes: LCRIS_00422, Lcrispatus_WP_065990000.1, LCRIS_00272, Lcrispatus_WP_005721640.1, LCRIS_00874, Lcrispatus_WP_158181831.1, LCRIS_01836, Lcrispatus_WP_005721782.1, LCRIS_00128, Lcrispatus_WP_158181647.1, LCRIS_01030, Lcrispatus_WP_158181869.1, LCRIS_01965, LCRIS_01967, Lcrispatus_WP_158182166.1, LCRIS_00872, Lcrispatus_WP_089143338.1, LCRIS_00826, Lcrispatus_WP_005718839.1

Subsystem: D-Amino acid metabolism